EMBL GEMs Mitsuokella multacida DSM 20544: Glycerolipid metabolism
Organism: Mitsuokella multacida DSM 20544
3 reactions and 3 genes.
The model file names no subsystems; reactions are grouped by the subsystem or pathway that their identifiers have in BiGG, VMH, KEGG or MetaCyc, so a group may be only a fragment of its pathway.

- D-Glyceraldehyde + H+ + NADPH => Glycerol + NADP+ in the cytosol. Alcohol dehydrogenase  glycerol  NADP (EC 1.1.1.72), encoded by MITSMUL_RS09245 [WP_040636147_1].
- ATP + Dihydroxyacetone => ADP + Dihydroxyacetone phosphate + H+ in the cytosol. Dihydroxyacetone kinase (EC 2.7.1.29), encoded by MITSMUL_RS11005 [WP_005842719_1].
- D-Glyceraldehyde + H2O + NAD+ => (R)-Glycerate + 2 H+ + NADH in the cytosol. D-Glyceraldehyde dehydrogenase (EC 1.2.1.3), encoded by WP_040636448.1.

Genes: MITSMUL_RS09245, MITSMUL_RS11005, WP_040636448.1